One subsystem of SRR9274718.asm1 (Gibbons-Lab/2021_microbiome_course_data), a genome-scale metabolic model of an organism or community that the file does not name: 11 reactions and 16 genes.
The model file names no subsystems; reactions are grouped by the subsystem or pathway that their identifiers have in BiGG, VMH, KEGG or MetaCyc, so a group may be only a fragment of its pathway.

- (S)-2-Hydroxyglutarate + NAD+ <=> 2-Oxoglutarate + H+ + NADH in the cytosol. (S)-alpha-hydroxyglutarate dehydrogenase (EC 1.1.1.272, 1.1.1.399), encoded by k141_34_101 or k141_3_6.
- ATP + (R)-Glycerate => D-Glycerate 2-phosphate + ADP + H+ in the cytosol. Glycerate kinase (EC 2.7.1.165, 2.7.1.31), encoded by k141_6_601.
- L-Aspartate 4-semialdehyde + H+ + NADH => L-Homoserine + NAD+ in the cytosol. Homoserine dehydrogenase  NADH   irreversible (EC 1.1.1.3), encoded by k141_41_82.
- 3-Phospho-D-glycerate + NAD+ => 3-Phosphohydroxypyruvate + H+ + NADH in the cytosol. Phosphoglycerate dehydrogenase (EC 1.1.1.95), encoded by k141_29_191 or k141_34_101 or k141_6_222.
- 3-Phosphohydroxypyruvate + L-Glutamate => 2-Oxoglutarate + O-Phospho-L-serine in the cytosol. Phosphoserine transaminase (EC 2.6.1.52), encoded by k141_6_147.
- H2O + O-Phospho-L-serine => Phosphate + L-Serine in the cytosol. Phosphoserine phosphatase (L-serine) (EC 3.1.3.3), encoded by k141_39_79 or k141_7_42 or (k141_39_79 and k141_6_512).
- L-Serine + 5,6,7,8-Tetrahydrofolate <=> Glycine + H2O + 5,10-Methylenetetrahydrofolate in the cytosol. Glycine hydroxymethyltransferase, reversible (EC 2.1.2.1), encoded by k141_27_18 or k141_29_116.
- L-Serine => Ammonium + Pyruvate in the cytosol. L-serine deaminase (EC 4.3.1.15, 4.3.1.17, 4.3.1.19), encoded by k141_30_5 or k141_35_3.
- H2O + O-Phospho-L-serine => Phosphate + L-Serine in the periplasm. Phospho-L-serine phosphatase (periplasmic) (EC 3.1.3.3), encoded by k141_36_38.
- D-Serine => Ammonium + Pyruvate in the cytosol. D-serine deaminase (EC 4.3.1.18), encoded by k141_30_5.
- NAD+ + L-Threonine => L-2-Amino-3-oxobutanoate + H+ + NADH in the cytosol. L-threonine dehydrogenase (EC 1.1.1.103), encoded by k141_6_137.

Genes: k141_34_101, k141_3_6, k141_27_18, k141_29_116, k141_6_601, k141_41_82, k141_29_191, k141_6_222, k141_6_147, k141_39_79, k141_7_42, k141_6_512, k141_36_38, k141_30_5, k141_35_3, k141_6_137

Subsystem: Glycine and Serine Metabolism